Cardiolipin Biosynthesis CL(18:2(9Z,12Z)/20:2(11Z,14Z)/20:4(5Z,8Z,11Z,14Z)/18:0) (SMP0296074)

Organism: Mus musculus
Category: Metabolite Pathway / Metabolic

Summary
Cardiolipin (CL) is an important component of the inner mitochondrial membrane where it constitutes about 20% of the total lipid composition. It is essential for the optimal function of numerous enzymes that are involved in mitochondrial energy metabolism (Wikipedia). Cardiolipin biosynthesis occurs mainly in the mitochondria, but there also exists an alternative synthesis route for CDP-diacylglycerol that takes place in the endoplasmic reticulum. This second route may supplement this pathway. All membrane-localized enzymes are coloured dark green in the image. First, dihydroxyacetone phosphate (or glycerone phosphate) from glycolysis is used by the cytosolic enzyme glycerol-3-phosphate dehydrogenase [NAD(+)] to synthesize sn-glycerol 3-phosphate. Second, the mitochondrial outer membrane enzyme glycerol-3-phosphate acyltransferase esterifies an acyl-group to the sn-1 position of sn-glycerol 3-phosphate to form 1-acyl-sn-glycerol 3-phosphate (lysophosphatidic acid or LPA). Third, the enzyme 1-acyl-sn-glycerol-3-phosphate acyltransferase converts LPA into phosphatidic acid (PA or 1,2-diacyl-sn-glycerol 3-phosphate) by esterifying an acyl-group to the sn-2 position of the glycerol backbone. PA is then transferred to the inner mitochondrial membrane to continue cardiolipin synthesis. Fourth, magnesium-dependent phosphatidate cytidylyltransferase catalyzes the conversion of PA into CDP-diacylglycerol. Fifth, CDP-diacylglycerol--glycerol-3-phosphate 3-phosphatidyltransferase synthesizes phosphatidylglycerophosphate (PGP). Sixth, phosphatidylglycerophosphatase and protein-tyrosine phosphatase dephosphorylates PGP to form phosphatidylglycerol (PG). Last, cardiolipin synthase catalyzes the synthesis of cardiolipin by transferring a phosphatidyl group from a second CDP-diacylglycerol to PG. It requires a divalent metal cation cofactor.

Reactions among these elements
1. Dihydroxyacetone phosphate + NADH => Glycerol 3-phosphate + NAD; catalysed by Glycerol-3-phosphate dehydrogenase [NAD(+)], cytoplasmic (Gpd1)
2. Linoleoyl-CoA + Glycerol 3-phosphate => Coenzyme A + LysoPA(18:2(9Z,12Z)/0:0); catalysed by Glycerol-3-phosphate acyltransferase (Gpam), glycerol-3-phosphate acyltransferase
3. LysoPA(18:2(9Z,12Z)/0:0) + Eicosadienoyl-CoA => Coenzyme A + PA(18:2(9Z,12Z)/20:2(11Z,14Z)); catalysed by 1-Acyl-sn-glycerol-3-phosphate acyltransferase epsilon

Proteins
Glycerol-3-phosphate dehydrogenase [NAD(+)], cytoplasmic (Gpd1, P13707); Glycerol-3-phosphate dehydrogenase [NAD(+)], cytoplasmic (Gpd1, Q5DTS5); 1-Acyl-sn-glycerol-3-phosphate acyltransferase epsilon (Agpat5, Q9D1E8); 1-acyl-sn-glycerol-3-phosphate acyltransferase epsilon (Agpat5, Q8CGN6); Phosphatidate cytidylyltransferase 2 (Cds2, Q99L43); Phosphatidate cytidylyltransferase 2 (Cds2, Q6NSU1); CDP-diacylglycerol--glycerol-3-phosphate 3-phosphatidyltransferase, mitochondrial (Pgs1, Q8BHF7); CDP-diacylglycerol--glycerol-3-phosphate 3-phosphatidyltransferase, mitochondrial (Pgs1, Q8R4R7); Phosphatidylglycerophosphatase and protein-tyrosine phosphatase 1 (Ptpmt1, Q66GT5); Phosphatidylglycerophosphatase and protein-tyrosine phosphatase 1 (Ptpmt1, Q9D622); Glycerol-3-phosphate acyltransferase; Cardiolipin synthase

Genes in the diagram
Gpam, Crls1

Metabolites
CDP-DG(20:4(5Z,8Z,11Z,14Z)/18:0); Coenzyme A; Cytidine monophosphate; Cytidine triphosphate; Dihydroxyacetone phosphate; Eicosadienoyl-CoA; Glycerol 3-phosphate; Hydrogen Ion; Linoleoyl-CoA; LysoPA(18:2(9Z,12Z)/0:0); NAD; NADH; PA(18:2(9Z,12Z)/20:2(11Z,14Z)); PG(16:0/16:0); Phosphate; Pyrophosphate; Water

References
PMID 3027100, PMID 3755721, PMID 3015943, PMID 1721057, PMID 16682971, PMID 16141072